Other in Saccharomyces cerevisiae S288C
Subsystem of GECKO model of TFA model of The Consensus Genome-Scale Metabolic Model of Yeast (SchubertP/DeleteriousGenes), a genome-scale metabolic model of Saccharomyces cerevisiae S288C. It holds 4 reactions and 2 genes.

1. Benzil reductase ((S)-benzoin forming) IRC24 (EC 1.1.1.320) (Increased recombination centers protein 24) (r_4198)
   NADP(+) + (S)-benzoin + 29.6337 Benzil reductase -> H+ + NADPH + benzil  (cytoplasm)
   Genes: IRC24 [YIR036C]

2. Benzil reductase ((S)-benzoin forming) IRC24 (EC 1.1.1.320) (Increased recombination centers protein 24) (rev) (r_4198_REV)
   H+ + NADPH + benzil + 29.6337 Benzil reductase -> NADP(+) + (S)-benzoin  (cytoplasm)
   Genes: IRC24 [YIR036C]

3. Acylamide aminohydrolase (r_4231), EC 3.5.1.4
   H2O + Benzamide + 9.50325 Probable amidase -> ammonium + Benzoate + flux forward coupling for R_r_4231  (cytoplasm)
   Genes: AMD2 [YDR242W]

4. Acylamide aminohydrolase (rev) (r_4231_REV), EC 3.5.1.4
   ammonium + Benzoate + 9.50325 Probable amidase -> H2O + Benzamide + flux reverse coupling for R_r_4231  (cytoplasm)
   Genes: AMD2 [YDR242W]

Genes: IRC24, AMD2